iLF82_1304 (pascalaldo/bigg_models_data): Glycerophospholipid Metabolism (part 2 of 2)
Organism: an organism or community that the file does not name
246 reactions and 24 genes.

- octadecenoate (n-C18:1) + 2-Acyl-sn-glycero-3-phosphoglycerol (n-C18:1) + ATP -> Phosphatidylglycerol (dioctadec-11-enoyl, n-C18:1) + AMP + Diphosphate in the cytosol. 2-acyl-glycerophospho-glycerol acyltransferase (n-C18:1), encoded by LF82_0005.
- H+ + Nicotinamide adenine dinucleotide - reduced + Acetol -> Nicotinamide adenine dinucleotide + (R)-Propane-1,2-diol in the cytosol. aldose reductase (acetol), encoded by LF82_0835.
- H2O + sn-Glycero-3-phosphocholine -> Choline + H+ + Glycerol 3-phosphate in the cytosol. Glycerophosphodiester phosphodiesterase (Glycerophosphocholine) (EC 3.1.4.2, 3.1.4.46), encoded by LF82_2363.
- H2O + sn-Glycero-3-phosphocholine -> Glycerol 3-phosphate + Choline + H+ in the periplasm. Glycerophosphodiester phosphodiesterase (Glycerophosphocholine) (EC 3.1.4.2, 3.1.4.46), encoded by LF82_0871.
- H2O + Glycerophosphoserine -> L-Serine + Glycerol 3-phosphate + H+ in the cytosol. Glycerophosphodiester phosphodiesterase (Glycerophosphoserine) (EC 3.1.4.46), encoded by LF82_2363.
- H2O + Glycerophosphoserine -> Glycerol 3-phosphate + L-Serine + H+ in the periplasm. Glycerophosphodiester phosphodiesterase (Glycerophosphoserine) (EC 3.1.4.46), encoded by LF82_0871.
- H2O + sn-Glycero-3-phospho-1-inositol -> H+ + Glycerol 3-phosphate + myo-Inositol in the cytosol. Glycerophosphodiester phosphodiesterase (Glycerophosphoinositol) (EC 3.1.4.44), encoded by LF82_2363.
- H2O + sn-Glycero-3-phospho-1-inositol -> Glycerol 3-phosphate + myo-Inositol + H+ in the periplasm. Glycerophosphodiester phosphodiesterase (Glycerophosphoinositol) (EC 3.1.4.44), encoded by LF82_0871.
- 2-dodecanoyl-sn-glycerol 3-phosphate + H2O -> Dodecanoate (n-C12:0) + 2 H+ + Glycerol 3-phosphate in the cytosol. Lysophospholipase L2 (2-acylglycerophosphotidate, n-C12:0) (EC 3.1.1.5), encoded by LF82_1670.
- 2-tetradecanoyl-sn-glycerol 3-phosphate + H2O -> 2 H+ + Glycerol 3-phosphate + tetradecanoate (n-C14:0) in the cytosol. Lysophospholipase L2 (2-acylglycerophosphotidate, n-C14:0) (EC 3.1.1.5), encoded by LF82_1670.
- H2O + 2-tetradec-7-enoyl-sn-glycerol 3-phosphate -> 2 H+ + tetradecenoate (n-C14:1) + Glycerol 3-phosphate in the cytosol. Lysophospholipase L2 (2-acylglycerophosphotidate, n-C14:1) (EC 3.1.1.5), encoded by LF82_1670.
- H2O + 2-hexadecanoyl-sn-glycerol 3-phosphate -> 2 H+ + Hexadecanoate (n-C16:0) + Glycerol 3-phosphate in the cytosol. Lysophospholipase L2 (2-acylglycerophosphotidate, n-C16:0) (EC 3.1.1.5), encoded by LF82_1670.
- H2O + 2-hexadec-9-enoyl-sn-glycerol 3-phosphate -> Hexadecenoate (n-C16:1) + 2 H+ + Glycerol 3-phosphate in the cytosol. Lysophospholipase L2 (2-acylglycerophosphotidate, n-C16:1), encoded by LF82_1670.
- H2O + 2-octadecanoyl-sn-glycerol 3-phosphate -> 2 H+ + Glycerol 3-phosphate + octadecanoate (n-C18:0) in the cytosol. Lysophospholipase L2 (2-acylglycerophosphotidate, n-C18:0) (EC 3.1.1.5), encoded by LF82_1670.
- 2-octadec-11-enoyl-sn-glycerol 3-phosphate + H2O -> 2 H+ + Glycerol 3-phosphate + octadecenoate (n-C18:1) in the cytosol. Lysophospholipase L2 (2-acylglycerophosphotidate, n-C18:1), encoded by LF82_1670.
- H2O + 2-Acyl-sn-glycero-3-phosphoethanolamine (n-C12:0) -> sn-Glycero-3-phosphoethanolamine + Dodecanoate (n-C12:0) + H+ in the cytosol. Lysophospholipase L2 (2-acylglycerophosphoethanolamine, n-C12:0), encoded by LF82_1670.
- H2O + 2-Acyl-sn-glycero-3-phosphoethanolamine (n-C14:0) -> sn-Glycero-3-phosphoethanolamine + H+ + tetradecanoate (n-C14:0) in the cytosol. Lysophospholipase L2 (2-acylglycerophosphoethanolamine, n-C14:0), encoded by LF82_1670.
- H2O + 2-Acyl-sn-glycero-3-phosphoethanolamine (n-C14:1) -> sn-Glycero-3-phosphoethanolamine + H+ + tetradecenoate (n-C14:1) in the cytosol. Lysophospholipase L2 (2-acylglycerophosphoethanolamine, n-C14:1), encoded by LF82_1670.
- 2-Acyl-sn-glycero-3-phosphoethanolamine (n-C16:0) + H2O -> sn-Glycero-3-phosphoethanolamine + H+ + Hexadecanoate (n-C16:0) in the cytosol. Lysophospholipase L2 (2-acylglycerophosphoethanolamine, n-C16:0) (EC 3.1.1.5), encoded by LF82_1670.
- H2O + 2-Acyl-sn-glycero-3-phosphoethanolamine (n-C16:1) -> Hexadecenoate (n-C16:1) + sn-Glycero-3-phosphoethanolamine + H+ in the cytosol. Lysophospholipase L2 (2-acylglycerophosphoethanolamine, n-C16:1), encoded by LF82_1670.
- H2O + 2-Acyl-sn-glycero-3-phosphoethanolamine (n-C18:0) -> sn-Glycero-3-phosphoethanolamine + H+ + octadecanoate (n-C18:0) in the cytosol. Lysophospholipase L2 (2-acylglycerophosphoethanolamine, n-C18:0) (EC 3.1.1.5), encoded by LF82_1670.
- H2O + 2-Acyl-sn-glycero-3-phosphoethanolamine (n-C18:1) -> sn-Glycero-3-phosphoethanolamine + H+ + octadecenoate (n-C18:1) in the cytosol. Lysophospholipase L2 (2-acylglycerophosphoethanolamine, n-C18:1), encoded by LF82_1670.
- 2-Acyl-sn-glycero-3-phosphoglycerol (n-C12:0) + H2O -> Dodecanoate (n-C12:0) + H+ + Glycerophosphoglycerol in the cytosol. Lysophospholipase L2 (2-acylglycerophosphoglycerol, n-C12:0), encoded by LF82_1670.
- H2O + 2-Acyl-sn-glycero-3-phosphoglycerol (n-C14:0) -> H+ + Glycerophosphoglycerol + tetradecanoate (n-C14:0) in the cytosol. Lysophospholipase L2 (2-acylglycerophosphoglycerol, n-C14:0), encoded by LF82_1670.
- H2O + 2-Acyl-sn-glycero-3-phosphoglycerol (n-C14:1) -> H+ + Glycerophosphoglycerol + tetradecenoate (n-C14:1) in the cytosol. Lysophospholipase L2 (2-acylglycerophosphoglycerol, n-C14:1), encoded by LF82_1670.
- H2O + 2-Acyl-sn-glycero-3-phosphoglycerol (n-C16:0) -> Hexadecanoate (n-C16:0) + H+ + Glycerophosphoglycerol in the cytosol. Lysophospholipase L2 (2-acylglycerophosphoglycerol, n-C16:0), encoded by LF82_1670.
- H2O + 2-Acyl-sn-glycero-3-phosphoglycerol (n-C16:1) -> Hexadecenoate (n-C16:1) + H+ + Glycerophosphoglycerol in the cytosol. Lysophospholipase L2 (2-acylglycerophosphoglycerol, n-C16:1), encoded by LF82_1670.
- H2O + 2-Acyl-sn-glycero-3-phosphoglycerol (n-C18:0) -> H+ + Glycerophosphoglycerol + octadecanoate (n-C18:0) in the cytosol. Lysophospholipase L2 (2-acylglycerophosphoglycerol, n-C18:0), encoded by LF82_1670.
- H2O + 2-Acyl-sn-glycero-3-phosphoglycerol (n-C18:1) -> H+ + Glycerophosphoglycerol + octadecenoate (n-C18:1) in the cytosol. Lysophospholipase L2 (2-acylglycerophosphoglycerol, n-C18:1), encoded by LF82_1670.
- H2O + Phosphatidylglycerophosphate (didodecanoyl, n-C12:0) -> Phosphatidylglycerol (didodecanoyl, n-C12:0) + Phosphate in the periplasm. phosphatidylglycerol phosphate phosphatase (periplasm, n-C14:0) (EC 3.1.3.27), encoded by LF82_1633 or LF82_1634.
- 2 Phosphatidylglycerol (didodecanoyl, n-C12:0) <-> cardiolipin (tetradodecanoyl, n-C12:0) + Glycerol in the periplasm. cardiolipin synthase (periplasmic, n-C12:0), encoded by LF82_2631 or LF82_0322.
- H2O + cardiolipin (tetradodecanoyl, n-C12:0) -> Phosphatidylglycerol (didodecanoyl, n-C12:0) + 1,2-didodecanoyl-sn-glycerol 3-phosphate + H+ in the periplasm. cardiolipin hydrolase (periplasm, n-C12:0), no gene assigned.
- H2O + 1,2-didodecanoyl-sn-glycerol 3-phosphate -> 1,2-Diacyl-sn-glycerol (didodecanoyl, n-C12:0) + Phosphate in the periplasm. Phosphatidate phosphatase (periplasmic, n-C12:0), encoded by LF82_1634.
- H2O + 1,2-didodecanoyl-sn-glycerol 3-phosphate -> Dodecanoate (n-C12:0) + 2-dodecanoyl-sn-glycerol 3-phosphate in the periplasm. Phospholipase A1 (phosphatidate, n-C12:0) (periplasm) (EC 3.1.1.32), encoded by LF82_1669.
- H2O + 1,2-didodecanoyl-sn-glycerol 3-phosphate -> 1-dodecanoyl-sn-glycerol 3-phosphate + Dodecanoate (n-C12:0) + H+ in the periplasm. Phospholipase A2 (phosphatidate, n-C12:0) (periplasm) (EC 3.1.1.4), encoded by LF82_1669.
- H2O + 1-dodecanoyl-sn-glycerol 3-phosphate -> Glycerol 3-phosphate + Dodecanoate (n-C12:0) + H+ in the periplasm. Lysophospholipase L1 (2-acylglycerophosphotidate, n-C12:0) (periplasm) (EC 3.1.1.5), encoded by LF82_2242.
- H2O + Phosphatidylglycerol (didodecanoyl, n-C12:0) -> Dodecanoate (n-C12:0) + 2-Acyl-sn-glycero-3-phosphoglycerol (n-C12:0) + H+ in the periplasm. Phospholipase A1 (phosphatidylglycerol, n-C12:0) (periplasm), encoded by LF82_1669.
- H2O + Phosphatidylglycerol (didodecanoyl, n-C12:0) -> 1-Acyl-sn-glycero-3-phosphoglycerol (n-C12:0) + Dodecanoate (n-C12:0) + H+ in the periplasm. Phospholipase A2 (phosphatidylglycerol, n-C12:0) (periplasm), encoded by LF82_1669.
- H2O + 1-Acyl-sn-glycero-3-phosphoglycerol (n-C12:0) -> Glycerophosphoglycerol + Dodecanoate (n-C12:0) + H+ in the periplasm. Lysophospholipase L1 (2-acylglycerophosphoglycerol, n-C12:0) (periplasm), encoded by LF82_2242.
- H2O + Glycerophosphoglycerol -> Glycerol 3-phosphate + Glycerol + H+ in the periplasm. Glycerophosphodiester phosphodiesterase (Glycerophosphoglycerol) (EC 3.1.4.46), encoded by LF82_0871.
- 2 Phosphatidylglycerol (ditetradecanoyl, n-C14:0) <-> cardiolipin (tetratetradecanoyl, n-C14:0) + Glycerol in the periplasm. cardiolipin synthase (periplasmic, n-C14:0), encoded by LF82_0322 or LF82_2631.
- H2O + cardiolipin (tetratetradecanoyl, n-C14:0) -> Phosphatidylglycerol (ditetradecanoyl, n-C14:0) + 1,2-ditetradecanoyl-sn-glycerol 3-phosphate + H+ in the periplasm. cardiolipin hydrolase (periplasm, n-C14:0), no gene assigned.
- H2O + 1,2-ditetradecanoyl-sn-glycerol 3-phosphate -> 1,2-Diacyl-sn-glycerol (ditetradecanoyl, n-C14:0) + Phosphate in the periplasm. Phosphatidate phosphatase (periplasmic, n-C14:0), encoded by LF82_1634.
- H2O + 1,2-ditetradecanoyl-sn-glycerol 3-phosphate -> tetradecanoate (n-C14:0) + 2-tetradecanoyl-sn-glycerol 3-phosphate in the periplasm. Phospholipase A1 (phosphatidate, n-C14:0) (periplasm) (EC 3.1.1.32), encoded by LF82_1669.
- H2O + 1,2-ditetradecanoyl-sn-glycerol 3-phosphate -> tetradecanoate (n-C14:0) + 1-tetradecanoyl-sn-glycerol 3-phosphate + H+ in the periplasm. Phospholipase A2 (phosphatidate, n-C14:0) (periplasm) (EC 3.1.1.4), encoded by LF82_1669.
- H2O + 1-tetradecanoyl-sn-glycerol 3-phosphate -> Glycerol 3-phosphate + tetradecanoate (n-C14:0) + H+ in the periplasm. Lysophospholipase L1 (2-acylglycerophosphotidate, n-C14:0) (periplasm) (EC 3.1.1.5), encoded by LF82_2242.
- H2O + Phosphatidylglycerol (ditetradecanoyl, n-C14:0) -> tetradecanoate (n-C14:0) + 2-Acyl-sn-glycero-3-phosphoglycerol (n-C14:0) + H+ in the periplasm. Phospholipase A1 (phosphatidylglycerol, n-C14:0) (periplasm), encoded by LF82_1669.
- H2O + Phosphatidylglycerol (ditetradecanoyl, n-C14:0) -> tetradecanoate (n-C14:0) + H+ + 1-Acyl-sn-glycero-3-phosphoglycerol (n-C14:0) in the periplasm. Phospholipase A2 (phosphatidylglycerol, n-C14:0) (periplasm), encoded by LF82_1669.
- H2O + 1-Acyl-sn-glycero-3-phosphoglycerol (n-C14:0) -> Glycerophosphoglycerol + tetradecanoate (n-C14:0) + H+ in the periplasm. Lysophospholipase L1 (2-acylglycerophosphoglycerol, n-C14:0) (periplasm), encoded by LF82_2242.
- 2 Phosphatidylglycerol (ditetradec-7-enoyl, n-C14:1) <-> cardiolipin (tetratetradec-7-enoyl, n-C14:1) + Glycerol in the periplasm. cardiolipin synthase (periplasmic, n-C14:1), encoded by LF82_2631 or LF82_0322.
- H2O + cardiolipin (tetratetradec-7-enoyl, n-C14:1) -> 1,2-ditetradec-7-enoyl-sn-glycerol 3-phosphate + Phosphatidylglycerol (ditetradec-7-enoyl, n-C14:1) + H+ in the periplasm. cardiolipin hydrolase (periplasm, n-C14:1), no gene assigned.
- H2O + 1,2-ditetradec-7-enoyl-sn-glycerol 3-phosphate -> Phosphate + 1,2-Diacyl-sn-glycerol (ditetradec-7-enoyl, n-C14:1) in the periplasm. Phosphatidate phosphatase (periplasmic, n-C14:1), encoded by LF82_1634.
- H2O + 1,2-ditetradec-7-enoyl-sn-glycerol 3-phosphate -> 2-tetradec-7-enoyl-sn-glycerol 3-phosphate + tetradecenoate (n-C14:1) in the periplasm. Phospholipase A1 (phosphatidate, n-C14:1) (periplasm) (EC 3.1.1.32), encoded by LF82_1669.
- H2O + 1,2-ditetradec-7-enoyl-sn-glycerol 3-phosphate -> H+ + 1-tetradec-7-enoyl-sn-glycerol 3-phosphate + tetradecenoate (n-C14:1) in the periplasm. Phospholipase A2 (phosphatidate, n-C14:1) (periplasm) (EC 3.1.1.4), encoded by LF82_1669.
- H2O + 1-tetradec-7-enoyl-sn-glycerol 3-phosphate -> Glycerol 3-phosphate + H+ + tetradecenoate (n-C14:1) in the periplasm. Lysophospholipase L1 (2-acylglycerophosphotidate, n-C14:1) (periplasm) (EC 3.1.1.5), encoded by LF82_2242.
- H2O + Phosphatidylglycerol (ditetradec-7-enoyl, n-C14:1) -> 2-Acyl-sn-glycero-3-phosphoglycerol (n-C14:1) + H+ + tetradecenoate (n-C14:1) in the periplasm. Phospholipase A1 (phosphatidylglycerol, n-C14:1) (periplasm), encoded by LF82_1669.
- H2O + Phosphatidylglycerol (ditetradec-7-enoyl, n-C14:1) -> H+ + tetradecenoate (n-C14:1) + 1-Acyl-sn-glycero-3-phosphoglycerol (n-C14:1) in the periplasm. Phospholipase A2 (phosphatidylglycerol, n-C14:1) (periplasm), encoded by LF82_1669.
- H2O + 1-Acyl-sn-glycero-3-phosphoglycerol (n-C14:1) -> Glycerophosphoglycerol + H+ + tetradecenoate (n-C14:1) in the periplasm. Lysophospholipase L1 (2-acylglycerophosphoglycerol, n-C14:1) (periplasm), encoded by LF82_2242.
- 2 Phosphatidylglycerol (dihexadecanoyl, n-C16:0) <-> Glycerol + cardiolipin (tetrahexadecanoyl, n-C16:0) in the periplasm. cardiolipin synthase (periplasmic, n-C16:0), encoded by LF82_2631 or LF82_0322.
- H2O + cardiolipin (tetrahexadecanoyl, n-C16:0) -> 1,2-dihexadecanoyl-sn-glycerol 3-phosphate + H+ + Phosphatidylglycerol (dihexadecanoyl, n-C16:0) in the periplasm. cardiolipin hydrolase (periplasm, n-C16:0), no gene assigned.
- H2O + 1,2-dihexadecanoyl-sn-glycerol 3-phosphate -> Phosphate + 1,2-Diacyl-sn-glycerol (dihexadecanoyl, n-C16:0) in the periplasm. Phosphatidate phosphatase (periplasmic, n-C16:0) (EC 3.1.3.4), encoded by LF82_1634.
- 1,2-dihexadecanoyl-sn-glycerol 3-phosphate + H2O -> 2-hexadecanoyl-sn-glycerol 3-phosphate + Hexadecanoate (n-C16:0) in the periplasm. Phospholipase A1 (phosphatidate, n-C16:0) (periplasm) (EC 3.1.1.32), encoded by LF82_1669.
- H2O + 1,2-dihexadecanoyl-sn-glycerol 3-phosphate -> 1-hexadecanoyl-sn-glycerol 3-phosphate + Hexadecanoate (n-C16:0) + H+ in the periplasm. Phospholipase A2 (phosphatidate, n-C16:0) (periplasm) (EC 3.1.1.4), encoded by LF82_1669.
- H2O + 1-hexadecanoyl-sn-glycerol 3-phosphate -> Glycerol 3-phosphate + H+ + Hexadecanoate (n-C16:0) in the periplasm. Lysophospholipase L1 (2-acylglycerophosphotidate, n-C16:0) (periplasm) (EC 3.1.1.5), encoded by LF82_2242.
- H2O + Phosphatidylglycerol (dihexadecanoyl, n-C16:0) -> 2-Acyl-sn-glycero-3-phosphoglycerol (n-C16:0) + H+ + Hexadecanoate (n-C16:0) in the periplasm. Phospholipase A1 (phosphatidylglycerol, n-C16:0) (periplasm), encoded by LF82_1669.
- H2O + Phosphatidylglycerol (dihexadecanoyl, n-C16:0) -> 1-Acyl-sn-glycero-3-phosphoglycerol (n-C16:0) + H+ + Hexadecanoate (n-C16:0) in the periplasm. Phospholipase A2 (phosphatidylglycerol, n-C16:0) (periplasm), encoded by LF82_1669.
- H2O + 1-Acyl-sn-glycero-3-phosphoglycerol (n-C16:0) -> Hexadecanoate (n-C16:0) + Glycerophosphoglycerol + H+ in the periplasm. Lysophospholipase L1 (2-acylglycerophosphoglycerol, n-C16:0) (periplasm), encoded by LF82_2242.
- 2 Phosphatidylglycerol (dihexadec-9-enoyl, n-C16:1) <-> cardiolipin (tetrahexadec-9-enoyl, n-C16:1) + Glycerol in the periplasm. cardiolipin synthase (periplasmic, n-C16:1), encoded by LF82_0322 or LF82_2631.
- H2O + cardiolipin (tetrahexadec-9-enoyl, n-C16:1) -> 1,2-dihexadec-9-enoyl-sn-glycerol 3-phosphate + Phosphatidylglycerol (dihexadec-9-enoyl, n-C16:1) + H+ in the periplasm. cardiolipin hydrolase (periplasm, n-C16:1), no gene assigned.
- H2O + 1,2-dihexadec-9-enoyl-sn-glycerol 3-phosphate -> Phosphate + 1,2-Diacyl-sn-glycerol (dihexadec-9-enoyl, n-C16:1) in the periplasm. Phosphatidate phosphatase (periplasmic, n-C16:1), encoded by LF82_1634.
- H2O + 1,2-dihexadec-9-enoyl-sn-glycerol 3-phosphate -> Hexadecenoate (n-C16:1) + 2-hexadec-9-enoyl-sn-glycerol 3-phosphate in the periplasm. Phospholipase A1 (phosphatidate, n-C16:1) (periplasm), encoded by LF82_1669.
- H2O + 1,2-dihexadec-9-enoyl-sn-glycerol 3-phosphate -> 1-hexadec-9-enoyl-sn-glycerol 3-phosphate + Hexadecenoate (n-C16:1) + H+ in the periplasm. Phospholipase A2 (phosphatidate, n-C16:1) (periplasm), encoded by LF82_1669.
- 1-hexadec-9-enoyl-sn-glycerol 3-phosphate + H2O -> Glycerol 3-phosphate + Hexadecenoate (n-C16:1) + H+ in the periplasm. Lysophospholipase L1 (2-acylglycerophosphotidate, n-C16:1) (periplasm), encoded by LF82_2242.
- H2O + Phosphatidylglycerol (dihexadec-9-enoyl, n-C16:1) -> 2-Acyl-sn-glycero-3-phosphoglycerol (n-C16:1) + Hexadecenoate (n-C16:1) + H+ in the periplasm. Phospholipase A1 (phosphatidylglycerol, n-C16:1) (periplasm), encoded by LF82_1669.
- H2O + Phosphatidylglycerol (dihexadec-9-enoyl, n-C16:1) -> 1-Acyl-sn-glycero-3-phosphoglycerol (n-C16:1) + Hexadecenoate (n-C16:1) + H+ in the periplasm. Phospholipase A2 (phosphatidylglycerol, n-C16:1) (periplasm), encoded by LF82_1669.
- H2O + 1-Acyl-sn-glycero-3-phosphoglycerol (n-C16:1) -> Glycerophosphoglycerol + Hexadecenoate (n-C16:1) + H+ in the periplasm. Lysophospholipase L1 (2-acylglycerophosphoglycerol, n-C16:1) (periplasm), encoded by LF82_2242.
- 2 Phosphatidylglycerol (dioctadecanoyl, n-C18:0) <-> cardiolipin (tetraoctadecanoyl, n-C18:0) + Glycerol in the periplasm. cardiolipin synthase (periplasmic, n-C18:0), encoded by LF82_2631 or LF82_0322.
- H2O + cardiolipin (tetraoctadecanoyl, n-C18:0) -> Phosphatidylglycerol (dioctadecanoyl, n-C18:0) + 1,2-dioctadecanoyl-sn-glycerol 3-phosphate + H+ in the periplasm. cardiolipin hydrolase (periplasm, n-C18:0), no gene assigned.
- H2O + 1,2-dioctadecanoyl-sn-glycerol 3-phosphate -> Phosphate + 1,2-Diacyl-sn-glycerol (dioctadecanoyl, n-C18:0) in the periplasm. Phosphatidate phosphatase (periplasmic, n-C18:0), encoded by LF82_1634.
- H2O + 1,2-dioctadecanoyl-sn-glycerol 3-phosphate -> 2-octadecanoyl-sn-glycerol 3-phosphate + octadecanoate (n-C18:0) in the periplasm. Phospholipase A1 (phosphatidate, n-C18:0) (periplasm) (EC 3.1.1.32), encoded by LF82_1669.
- H2O + 1,2-dioctadecanoyl-sn-glycerol 3-phosphate -> 1-octadecanoyl-sn-glycerol 3-phosphate + H+ + octadecanoate (n-C18:0) in the periplasm. Phospholipase A2 (phosphatidate, n-C18:0) (periplasm) (EC 3.1.1.4), encoded by LF82_1669.
- H2O + 1-octadecanoyl-sn-glycerol 3-phosphate -> Glycerol 3-phosphate + H+ + octadecanoate (n-C18:0) in the periplasm. Lysophospholipase L1 (2-acylglycerophosphotidate, n-C18:0) (periplasm) (EC 3.1.1.5), encoded by LF82_2242.
- H2O + Phosphatidylglycerol (dioctadecanoyl, n-C18:0) -> 2-Acyl-sn-glycero-3-phosphoglycerol (n-C18:0) + H+ + octadecanoate (n-C18:0) in the periplasm. Phospholipase A1 (phosphatidylglycerol, n-C18:0) (periplasm), encoded by LF82_1669.
- H2O + Phosphatidylglycerol (dioctadecanoyl, n-C18:0) -> 1-Acyl-sn-glycero-3-phosphoglycerol (n-C18:0) + H+ + octadecanoate (n-C18:0) in the periplasm. Phospholipase A2 (phosphatidylglycerol, n-C18:0) (periplasm), encoded by LF82_1669.
- H2O + 1-Acyl-sn-glycero-3-phosphoglycerol (n-C18:0) -> Glycerophosphoglycerol + octadecanoate (n-C18:0) + H+ in the periplasm. Lysophospholipase L1 (2-acylglycerophosphoglycerol, n-C18:0) (periplasm), encoded by LF82_2242.
- 2 Phosphatidylglycerol (dioctadec-11-enoyl, n-C18:1) <-> cardiolipin (tetraoctadec-11-enoyl, n-C18:1) + Glycerol in the periplasm. cardiolipin synthase (periplasmic, n-C18:1), encoded by LF82_2631 or LF82_0322.
- H2O + cardiolipin (tetraoctadec-11-enoyl, n-C18:1) -> 1,2-dioctadec-11-enoyl-sn-glycerol 3-phosphate + H+ + Phosphatidylglycerol (dioctadec-11-enoyl, n-C18:1) in the periplasm. cardiolipin hydrolase (periplasm, n-C18:1), no gene assigned.
- H2O + 1,2-dioctadec-11-enoyl-sn-glycerol 3-phosphate -> Phosphate + 1,2-Diacyl-sn-glycerol (dioctadec-11-enoyl, n-C18:1) in the periplasm. Phosphatidate phosphatase (periplasmic, n-C18:1), encoded by LF82_1634.
- H2O + 1,2-dioctadec-11-enoyl-sn-glycerol 3-phosphate -> 2-octadec-11-enoyl-sn-glycerol 3-phosphate + octadecenoate (n-C18:1) in the periplasm. Phospholipase A1 (phosphatidate, n-C18:1) (periplasm), encoded by LF82_1669.
- H2O + 1,2-dioctadec-11-enoyl-sn-glycerol 3-phosphate -> 1-octadec-11-enoyl-sn-glycerol 3-phosphate + H+ + octadecenoate (n-C18:1) in the periplasm. Phospholipase A2 (phosphatidate, n-C18:1) (periplasm), encoded by LF82_1669.
- H2O + 1-octadec-11-enoyl-sn-glycerol 3-phosphate -> Glycerol 3-phosphate + H+ + octadecenoate (n-C18:1) in the periplasm. Lysophospholipase L1 (2-acylglycerophosphotidate, n-C18:1) (periplasm), encoded by LF82_2242.
- H2O + Phosphatidylglycerol (dioctadec-11-enoyl, n-C18:1) -> 2-Acyl-sn-glycero-3-phosphoglycerol (n-C18:1) + octadecenoate (n-C18:1) + H+ in the periplasm. Phospholipase A1 (phosphatidylglycerol, n-C18:1) (periplasm), encoded by LF82_1669.
- H2O + Phosphatidylglycerol (dioctadec-11-enoyl, n-C18:1) -> H+ + octadecenoate (n-C18:1) + 1-Acyl-sn-glycero-3-phosphoglycerol (n-C18:1) in the periplasm. Phospholipase A2 (phosphatidylglycerol, n-C18:1) (periplasm), encoded by LF82_1669.
- H2O + 1-Acyl-sn-glycero-3-phosphoglycerol (n-C18:1) -> Glycerophosphoglycerol + H+ + octadecenoate (n-C18:1) in the periplasm. Lysophospholipase L1 (2-acylglycerophosphoglycerol, n-C18:1) (periplasm), encoded by LF82_2242.
- Phosphatidylglycerophosphate (ditetradecanoyl, n-C14:0) + H2O -> Phosphate + Phosphatidylglycerol (ditetradecanoyl, n-C14:0) in the periplasm. phosphatidylglycerol phosphate phosphatase (periplasm, n-C14:0), encoded by LF82_1633 or LF82_1634.
- H2O + Phosphatidylglycerophosphate (ditetradec-7-enoyl, n-C14:1) -> Phosphatidylglycerol (ditetradec-7-enoyl, n-C14:1) + Phosphate in the periplasm. phosphatidylglycerol phosphate phosphatase (periplasm, n-C14:1), encoded by LF82_1633 or LF82_1634.
- H2O + Phosphatidylglycerophosphate (dihexadecanoyl, n-C16:0) -> Phosphate + Phosphatidylglycerol (dihexadecanoyl, n-C16:0) in the periplasm. phosphatidylglycerol phosphate phosphatase (periplasm, n-C16:0) (EC 3.1.3.27), encoded by LF82_1633 or LF82_1634.
- H2O + Phosphatidylglycerophosphate (dihexadec-9-enoyl, n-C16:1) -> Phosphatidylglycerol (dihexadec-9-enoyl, n-C16:1) + Phosphate in the periplasm. phosphatidylglycerol phosphate phosphatase (periplasm, n-C16:1) (EC 3.1.3.27), encoded by LF82_1633 or LF82_1634.
- Phosphatidylglycerophosphate (dioctadecanoyl, n-C18:0) + H2O -> Phosphatidylglycerol (dioctadecanoyl, n-C18:0) + Phosphate in the periplasm. phosphatidylglycerol phosphate phosphatase (periplasm, n-C18:0) (EC 3.1.3.27), encoded by LF82_1633 or LF82_1634.
- H2O + Phosphatidylglycerophosphate (dioctadec-11-enoyl, n-C18:1) -> Phosphate + Phosphatidylglycerol (dioctadec-11-enoyl, n-C18:1) in the periplasm. phosphatidylglycerol phosphate phosphatase (periplasm, n-C18:1) (EC 3.1.3.27), encoded by LF82_1633 or LF82_1634.
- H2O + phosphatidylethanolamine (didodecanoyl, n-C12:0) -> 2-Acyl-sn-glycero-3-phosphoethanolamine (n-C12:0) + Dodecanoate (n-C12:0) + H+ in the periplasm. Phospholipase A1 (phosphatidylethanolamine, n-C12:0) (periplasm), encoded by LF82_1669.
- H2O + phosphatidylethanolamine (ditetradecanoyl, n-C14:0) -> tetradecanoate (n-C14:0) + H+ + 2-Acyl-sn-glycero-3-phosphoethanolamine (n-C14:0) in the periplasm. Phospholipase A1 (phosphatidylethanolamine, n-C14:0) (periplasm), encoded by LF82_1669.
- H2O + phosphatidylethanolamine (ditetradec-7-enoyl, n-C14:1) -> 2-Acyl-sn-glycero-3-phosphoethanolamine (n-C14:1) + H+ + tetradecenoate (n-C14:1) in the periplasm. Phospholipase A1 (phosphatidylethanolamine, n-C14:1) (periplasm), encoded by LF82_1669.
- H2O + phosphatidylethanolamine (dihexadecanoyl, n-C16:0) -> 2-Acyl-sn-glycero-3-phosphoethanolamine (n-C16:0) + Hexadecanoate (n-C16:0) + H+ in the periplasm. Phospholipase A1 (phosphatidylethanolamine, n-C16:0) (periplasm) (EC 3.1.1.32), encoded by LF82_1669.
- H2O + phosphatidylethanolamine (dihexadec-9enoyl, n-C16:1) -> 2-Acyl-sn-glycero-3-phosphoethanolamine (n-C16:1) + Hexadecenoate (n-C16:1) + H+ in the periplasm. Phospholipase A1 (phosphatidylethanolamine, n-C16:1) (periplasm), encoded by LF82_1669.
- H2O + phosphatidylethanolamine (dioctadecanoyl, n-C18:0) -> 2-Acyl-sn-glycero-3-phosphoethanolamine (n-C18:0) + H+ + octadecanoate (n-C18:0) in the periplasm. Phospholipase A1 (phosphatidylethanolamine, n-C18:0) (periplasm) (EC 3.1.1.32), encoded by LF82_1669.
- H2O + phosphatidylethanolamine (dioctadec-11-enoyl, n-C18:1) -> 2-Acyl-sn-glycero-3-phosphoethanolamine (n-C18:1) + H+ + octadecenoate (n-C18:1) in the periplasm. Phospholipase A1 (phosphatidylethanolamine, n-C18:1) (periplasm), encoded by LF82_1669.
- H2O + phosphatidylethanolamine (didodecanoyl, n-C12:0) -> 1-Acyl-sn-glycero-3-phosphoethanolamine (n-C12:0) + Dodecanoate (n-C12:0) + H+ in the periplasm. Phospholipase A2 (phosphatidylethanolamine, n-C12:0) (periplasm), encoded by LF82_1669.
- H2O + 1-Acyl-sn-glycero-3-phosphoethanolamine (n-C12:0) -> sn-Glycero-3-phosphoethanolamine + Dodecanoate (n-C12:0) + H+ in the periplasm. Lysophospholipase L1 (2-acylglycerophosphoethanolamine, n-C12:0) (periplasm), encoded by LF82_2242.
- H2O + sn-Glycero-3-phosphoethanolamine -> Glycerol 3-phosphate + Ethanolamine + H+ in the periplasm. Glycerophosphodiester phosphodiesterase (Glycerophosphoethanolamine) (EC 3.1.4.2, 3.1.4.46), encoded by LF82_0871.
- H2O + phosphatidylethanolamine (ditetradecanoyl, n-C14:0) -> tetradecanoate (n-C14:0) + 1-Acyl-sn-glycero-3-phosphoethanolamine (n-C14:0) + H+ in the periplasm. Phospholipase A2 (phosphatidylethanolamine, n-C14:0) (periplasm), encoded by LF82_1669.
- H2O + 1-Acyl-sn-glycero-3-phosphoethanolamine (n-C14:0) -> tetradecanoate (n-C14:0) + sn-Glycero-3-phosphoethanolamine + H+ in the periplasm. Lysophospholipase L1 (2-acylglycerophosphoethanolamine, n-C14:0) (periplasm), encoded by LF82_2242.
- H2O + phosphatidylethanolamine (ditetradec-7-enoyl, n-C14:1) -> 1-Acyl-sn-glycero-3-phosphoethanolamine (n-C14:1) + H+ + tetradecenoate (n-C14:1) in the periplasm. Phospholipase A2 (phosphatidylethanolamine, n-C14:1) (periplasm), encoded by LF82_1669.
- H2O + 1-Acyl-sn-glycero-3-phosphoethanolamine (n-C14:1) -> sn-Glycero-3-phosphoethanolamine + H+ + tetradecenoate (n-C14:1) in the periplasm. Lysophospholipase L1 (2-acylglycerophosphoethanolamine, n-C14:1) (periplasm), encoded by LF82_2242.
- H2O + phosphatidylethanolamine (dihexadecanoyl, n-C16:0) -> 1-Acyl-sn-glycero-3-phosphoethanolamine (n-C16:0) + H+ + Hexadecanoate (n-C16:0) in the periplasm. Phospholipase A2 (phosphatidylethanolamine, n-C16:0) (periplasm), encoded by LF82_1669.
- H2O + 1-Acyl-sn-glycero-3-phosphoethanolamine (n-C16:0) -> sn-Glycero-3-phosphoethanolamine + H+ + Hexadecanoate (n-C16:0) in the periplasm. Lysophospholipase L1 (2-acylglycerophosphoethanolamine, n-C16:0) (periplasm), encoded by LF82_2242.
- H2O + phosphatidylethanolamine (dihexadec-9enoyl, n-C16:1) -> Hexadecenoate (n-C16:1) + H+ + 1-Acyl-sn-glycero-3-phosphoethanolamine (n-C16:1) in the periplasm. Phospholipase A2 (phosphatidylethanolamine, n-C16:1) (periplasm), encoded by LF82_1669.
- H2O + 1-Acyl-sn-glycero-3-phosphoethanolamine (n-C16:1) -> sn-Glycero-3-phosphoethanolamine + H+ + Hexadecenoate (n-C16:1) in the periplasm. Lysophospholipase L1 (2-acylglycerophosphoethanolamine, n-C16:1) (periplasm), encoded by LF82_2242.
- H2O + phosphatidylethanolamine (dioctadecanoyl, n-C18:0) -> 1-Acyl-sn-glycero-3-phosphoethanolamine (n-C18:0) + H+ + octadecanoate (n-C18:0) in the periplasm. Phospholipase A2 (phosphatidylethanolamine, n-C18:0) (periplasm), encoded by LF82_1669.
- H2O + 1-Acyl-sn-glycero-3-phosphoethanolamine (n-C18:0) -> sn-Glycero-3-phosphoethanolamine + H+ + octadecanoate (n-C18:0) in the periplasm. Lysophospholipase L1 (2-acylglycerophosphoethanolamine, n-C18:0) (periplasm), encoded by LF82_2242.
- H2O + phosphatidylethanolamine (dioctadec-11-enoyl, n-C18:1) -> 1-Acyl-sn-glycero-3-phosphoethanolamine (n-C18:1) + H+ + octadecenoate (n-C18:1) in the periplasm. Phospholipase A2 (phosphatidylethanolamine, n-C18:1) (periplasm), encoded by LF82_1669.
- H2O + 1-Acyl-sn-glycero-3-phosphoethanolamine (n-C18:1) -> sn-Glycero-3-phosphoethanolamine + H+ + octadecenoate (n-C18:1) in the periplasm. Lysophospholipase L1 (2-acylglycerophosphoethanolamine, n-C18:1) (periplasm), encoded by LF82_2242.